One subsystem of SRR9220085.asm1 (Gibbons-Lab/2021_microbiome_course_data), a genome-scale metabolic model of an organism or community that the file does not name: 3 reactions and 3 genes.
The model file names no subsystems; reactions are grouped by the subsystem or pathway that their identifiers have in BiGG, VMH, KEGG or MetaCyc, so a group may be only a fragment of its pathway.

reaction | equation | compartment | EC | gene rule | PMID
E N-acetyl-L,L-diaminopimelate aminotransferase | L-Glutamate + N-Acetyl-L-2-amino-6-oxopimelate <-> 2-Oxoglutarate + N6-Acetyl-LL-2,6-diaminoheptanedioate | cytosol | 2.6.1.- | k141_11_515 | -
N-acetyl-L,L-diaminopimelate deacetylase | H2O + N6-Acetyl-LL-2,6-diaminoheptanedioate <-> LL-2,6-Diaminoheptanedioate + Acetate | cytosol | 3.5.1.47 | k141_20_20 | -
Dihydrodipicolinate reductase (NADH) reversible | 2,3-Dihydrodipicolinate + H+ + NADH -> NAD+ + 2,3,4,5-Tetrahydrodipicolinate | cytosol | 1.3.1.26 | k141_21_24 | -

Subsystem: Lysine biosynthesis